One subsystem of AGORA2 Lactobacillus plantarum 16, a genome-scale metabolic model of Lactobacillus plantarum 16, version 2.01: 177 reactions and 70 genes (part 2 of 2).
Reactions are grouped by the subsystem they have in other AGORA2 strains.

90. isopentadecanoyl-glycerol-3-phosphate O-acyltransferase, EC 2.3.1.15
   Glycerol 3-phosphate + H+ + fa3coa,Iso-C15:0 CoA Isopentadecanoyl-CoA => 1-isopentadecanoyl-sn-glycerol 3-phosphate (13-methyl-tetradecanoyl, iso-C15) + CoA  (cytoplasm)
   Genes: WP_024272607.1 or (LP16_RS06280 and LP16_RS07140)

91. isopentadecanoyl-1-acylglycerol-3-phosphate O-acyltransferase, EC 2.3.1.51
   1-isopentadecanoyl-sn-glycerol 3-phosphate (13-methyl-tetradecanoyl, iso-C15) + fa3coa,Iso-C15:0 CoA Isopentadecanoyl-CoA => CoA + H+ + 1,2-diisopentadecanoyl-sn-glycerol 3-phosphate (13-methyl-tetradecanoyl, iso-C15)  (cytoplasm)
   Genes: C7M33_RS14935 or LP16_RS08015

92. isopentadecanoyl-phosphatidate cytidylyltransferase, EC 2.7.7.41
   CTP + H+ + 1,2-diisopentadecanoyl-sn-glycerol 3-phosphate (13-methyl-tetradecanoyl, iso-C15) => CDP-1,2-diisopentadecanoylglycerol (13-methyl-tetradecanoyl, iso-C15) + Diphosphate  (cytoplasm)
   Genes: C7M33_RS14885 or LP16_RS07965

93. isopentadecanoyl-CDPdiacylglycerolsn-glycerol-3-phosphate 3-phosphatidyltransferase, EC 2.7.8.5
   CDP-1,2-diisopentadecanoylglycerol (13-methyl-tetradecanoyl, iso-C15) + Glycerol 3-phosphate => CMP + H+ + Phosphatidylglycerophosphate (13-methyltetradecanoyl, iso-C15)  (cytoplasm)
   Genes: LP16_RS09140 or pgsA

94. isopentadecanoyl-Phosphatidylglycerophosphate phosphohydrolase, EC 3.1.3.27
   H2O + Phosphatidylglycerophosphate (13-methyltetradecanoyl, iso-C15) => Phosphatidylglycerol (13-methyltetradecanoyl, iso-C15) + phosphate  (cytoplasm)
   Genes: WP_003645558.1

95. isohexadecanoyl-glycerol-3-phosphate O-acyltransferase, EC 2.3.1.15
   Glycerol 3-phosphate + H+ + fa6coa,Iso-C16:0 CoA Isohexadecanoyl-CoA => 1-isohexadecanoyl-sn-glycerol 3-phosphate (14-methyl-pentadecanoyl, iso-C16) + CoA  (cytoplasm)
   Genes: WP_024272607.1 or (LP16_RS06280 and LP16_RS07140)

96. isohexadecanoyl-1-acylglycerol-3-phosphate O-acyltransferase, EC 2.3.1.51
   1-isohexadecanoyl-sn-glycerol 3-phosphate (14-methyl-pentadecanoyl, iso-C16) + fa6coa,Iso-C16:0 CoA Isohexadecanoyl-CoA => CoA + H+ + 1,2-diisohexadecanoyl-sn-glycerol 3-phosphate (14-methyl-pentadecanoyl, iso-C16)  (cytoplasm)
   Genes: LP16_RS08015 or C7M33_RS14935

97. isohexadecanoyl-phosphatidate cytidylyltransferase, EC 2.7.7.41
   CTP + H+ + 1,2-diisohexadecanoyl-sn-glycerol 3-phosphate (14-methyl-pentadecanoyl, iso-C16) => CDP-1,2-diisohexadecanoylglycerol (14-methyl-pentadecanoyl, iso-C16) + Diphosphate  (cytoplasm)
   Genes: C7M33_RS14885 or LP16_RS07965

98. isohexadecanoyl-CDPdiacylglycerolsn-glycerol-3-phosphate 3-phosphatidyltransferase, EC 2.7.8.5
   CDP-1,2-diisohexadecanoylglycerol (14-methyl-pentadecanoyl, iso-C16) + Glycerol 3-phosphate => CMP + H+ + Phosphatidylglycerophosphate (14-methylpentadecanoyl, iso-C16)  (cytoplasm)
   Genes: pgsA or LP16_RS09140

99. isohexadecanoyl-Phosphatidylglycerophosphate phosphohydrolase, EC 3.1.3.27
   H2O + Phosphatidylglycerophosphate (14-methylpentadecanoyl, iso-C16) => Phosphatidylglycerol (14-methylpentadecanoyl, iso-C16) + phosphate  (cytoplasm)
   Genes: WP_003645558.1

100. isoheptadecanoyl-glycerol-3-phosphate O-acyltransferase, EC 2.3.1.15
   Glycerol 3-phosphate + fa11coa, Iso-C17:0 CoA Isoheptadecanoyl-CoA => 1-isoheptadecanoyl-sn-glycerol 3-phosphate (15-methyl-hexadecanoyl, iso-C17) + CoA  (cytoplasm)
   Genes: WP_024272607.1 or (LP16_RS07140 and LP16_RS06280)

101. isoheptadecanoyl-1-acylglycerol-3-phosphate O-acyltransferase, EC 2.3.1.51
   1-isoheptadecanoyl-sn-glycerol 3-phosphate (15-methyl-hexadecanoyl, iso-C17) + fa11coa, Iso-C17:0 CoA Isoheptadecanoyl-CoA => CoA + 1,2-diisoheptadecanoyl-sn-glycerol 3-phosphate (15-methyl-hexadecanoyl, iso-C17)  (cytoplasm)
   Genes: LP16_RS08015 or C7M33_RS14935

102. isoheptadecanoyl-phosphatidate cytidylyltransferase, EC 2.7.7.41
   CTP + H+ + 1,2-diisoheptadecanoyl-sn-glycerol 3-phosphate (15-methyl-hexadecanoyl, iso-C17) => CDP-1,2-diisoheptadecanoylglycerol (15-methyl-hexadecanoyl, iso-C17) + Diphosphate  (cytoplasm)
   Genes: C7M33_RS14885 or LP16_RS07965

103. isoheptadecanoyl-CDPdiacylglycerolsn-glycerol-3-phosphate 3-phosphatidyltransferase, EC 2.7.8.5
   CDP-1,2-diisoheptadecanoylglycerol (15-methyl-hexadecanoyl, iso-C17) + Glycerol 3-phosphate => CMP + H+ + Phosphatidylglycerophosphate (15-methyl-hexadecanoyl, iso-C17)  (cytoplasm)
   Genes: pgsA or LP16_RS09140

104. isoheptadecanoyl-Phosphatidylglycerophosphate phosphohydrolase, EC 3.1.3.27
   H2O + Phosphatidylglycerophosphate (15-methyl-hexadecanoyl, iso-C17) => Phosphatidylglycerol (15-methyl-hexadecanoyl, iso-C17) + phosphate  (cytoplasm)
   Genes: WP_003645558.1

105. isoheptadecanoyl-CDPdiacylglycerol-serine O-phosphatidyltransferase, EC 2.7.8.8
   CDP-1,2-diisoheptadecanoylglycerol (15-methyl-hexadecanoyl, iso-C17) + L-serine => CMP + H+ + Phosphatidylserine (15-methyl-hexadecanoyl, iso-C17)  (cytoplasm)

106. isoheptadecanoyl-phosphatidylserine decarboxylase, EC 4.1.1.65
   H+ + Phosphatidylserine (15-methyl-hexadecanoyl, iso-C17) => CO2 + Phosphatidylethanolamine (15-methyl-hexadecanoyl, iso-C17)  (cytoplasm)

107. glycerol-3-phosphate cytidylyltransferase, EC 2.7.7.39
   CTP + Glycerol 3-phosphate + H+ => CDPglycerol + Diphosphate  (cytoplasm)
   Genes: tagD or LP16_RS01135 or LP16_RS04810 or tagD

108. Glycerol-3-Phosphate Dehydrogenase (NAD), EC 1.1.1.94
   Glycerol 3-phosphate + NAD+ <=> Dihydroxyacetone phosphate + H+ + NADH  (cytoplasm)
   Genes: LP16_RS02955 or LP16_RS02955

109. Alkaline Phosphatase, EC 3.1.3.1
   Dihydroxyacetone phosphate + H2O => glycerone + phosphate  (cytoplasm)
   Genes: WP_003641685.1

110. Acyl-CoA:glycerone-phosphate O-acyltransferase
   Acyl coenzyme A + Dihydroxyacetone phosphate <=> 1-acylglycerone 3-phosphate(2-) + CoA + H+  (cytoplasm)
   Genes: LP16_RS10150 or WP_015380668.1

111. glycerol-3-phosphate dehydrogenase (NADP), EC 1.1.1.94
   Glycerol 3-phosphate + NADP+ => Dihydroxyacetone phosphate + H+ + NADPH  (cytoplasm)
   Genes: LP16_RS02955 or LP16_RS02955

112. glycerol 3 phosphate oxidase, EC 1.1.3.21
   Glycerol 3-phosphate + O2 => Dihydroxyacetone phosphate + Hydrogen peroxide  (cytoplasm)
   Genes: LP16_RS01600 or WP_003643774.1

113. Glycerophosphodiester glycerophosphohydrolase
   Glycerophosphodiester + H2O <=> Glycerol 3-phosphate + H+ + alcohol  (cytoplasm)
   Genes: WP_016527036.1 or WP_016527255.1 or WP_003645412.1

114. N-Acyl-L-amino-acid amidohydrolase
   N-Acyl-L-amino acid + H2O <=> R total + H+ + L-2-Amino acid  (cytoplasm)
   Genes: WP_003646017.1 or C7M33_RS03100

115. apolipoprotein N acyl transferase, EC 2.3.1.-
   Acetyl-CoA + H2O + 2,3,4,5-Tetrahydrodipicolinate <=> N Acetyl L 2 amino 6 oxopimelate + CoA  (cytoplasm)
   Genes: 1327988.3.1025.peg or 1327988.3.2178.peg

116. CTP:D-fructose-6-phosphate 1-phosphotransferase
   CTP + D-Fructose 6-phosphate <=> CDP + D-Fructose 1,6-bisphosphate + H+  (cytoplasm)
   Genes: LP16_RS05200 or LP16_RS04045

117. diacylglycerol kinase (n-C12:0), EC 2.7.1.107
   1,2-Diacyl-sn-glycerol (didodecanoyl, n-C12:0) + ATP => ADP + H+ + 1,2-didodecanoyl-sn-glycerol 3-phosphate  (cytoplasm)
   Genes: C7M33_RS11030 or LP16_RS07685 or WP_003645924.1 or WP_016511608.1

118. diacylglycerol kinase (n-C14:0), EC 2.7.1.107
   1,2-Diacyl-sn-glycerol (ditetradecanoyl, n-C14:0) + ATP => ADP + H+ + 1,2-ditetradecanoyl-sn-glycerol 3-phosphate  (cytoplasm)
   Genes: LP16_RS07685 or C7M33_RS11030 or WP_016511608.1 or WP_003645924.1

119. diacylglycerol kinase (n-C14:1), EC 2.7.1.107
   1,2-Diacyl-sn-glycerol (ditetradec-7-enoyl, n-C14:1) + ATP => ADP + H+ + 1,2-ditetradec-7-enoyl-sn-glycerol 3-phosphate  (cytoplasm)
   Genes: WP_016511608.1 or WP_003645924.1 or LP16_RS07685 or C7M33_RS11030

120. diacylglycerol kinase (n-C16:0), EC 2.7.1.107
   1,2-Diacyl-sn-glycerol (dihexadecanoyl, n-C16:0) + ATP => ADP + H+ + 1,2-dihexadecanoyl-sn-glycerol 3-phosphate  (cytoplasm)
   Genes: WP_003645924.1 or WP_016511608.1 or C7M33_RS11030 or LP16_RS07685

121. diacylglycerol kinase (n-C16:1), EC 2.7.1.107
   1,2-Diacyl-sn-glycerol (dihexadec-9-enoyl, n-C16:1) + ATP => ADP + H+ + 1,2-dihexadec-9-enoyl-sn-glycerol 3-phosphate  (cytoplasm)
   Genes: WP_003645924.1 or WP_016511608.1 or C7M33_RS11030 or LP16_RS07685

122. diacylglycerol kinase (n-C18:0), EC 2.7.1.107
   1,2-Diacyl-sn-glycerol (dioctadecanoyl, n-C18:0) + ATP => ADP + H+ + 1,2-dioctadecanoyl-sn-glycerol 3-phosphate  (cytoplasm)
   Genes: C7M33_RS11030 or LP16_RS07685 or WP_003645924.1 or WP_016511608.1

123. diacylglycerol kinase (n-C18:1), EC 2.7.1.107
   1,2-Diacyl-sn-glycerol (dioctadec-11-enoyl, n-C18:1) + ATP => ADP + H+ + 1,2-dioctadec-11-enoyl-sn-glycerol 3-phosphate  (cytoplasm)
   Genes: C7M33_RS11030 or LP16_RS07685 or WP_003645924.1 or WP_016511608.1

124. Ethanolamine-Phosphate Cytidylyltransferase, EC 2.7.7.14
   (2-Aminoethyl)phosphonate + CTP + H+ => CMP-2-aminoethylphosphonate + Diphosphate  (cytoplasm)
   Genes: LP16_RS05855

125. Glycerol 1,2-cyclic phosphate 2-glycerophosphohydrolase
   Glycerol 1,2-cyclic phosphate + H2O <=> DL-Glyceryl 1-phosphate  (cytoplasm)
   Genes: WP_003645412.1 or WP_016527255.1 or WP_016527036.1

126. Glycerophosphodiester Phosphodiesterase (Glycerophosphocholine), EC 3.1.4.2, 3.1.4.46
   sn-Glycero-3-phosphocholine + H2O => Choline + Glycerol 3-phosphate + H+  (cytoplasm)
   Genes: LP16_RS05195 or LP16_RS06045 or LP16_RS09310 or LP16_RS10315 or C7M33_RS12980 or WP_003645412.1 or WP_016527255.1 or WP_016527036.1

127. Choline dehydrogenase (NADP)
   Choline + NADP+ <=> betaine aldehyde + H+ + NADPH  (cytoplasm)
   Genes: C7M33_RS01395 or LP16_RS15060 or LP16_RS11415 or WP_003645142.1 or C7M33_RS09815 or LP16_RS12055 or LP16_RS06425 or WP_003646307.1 or WP_033099008.1 or LP16_RS01415 or LP16_RS14085

128. Choline Kinase, EC 2.7.1.32
   ATP + Choline => ADP + choline phosphate(1-) + H+  (cytoplasm)
   Genes: LP16_RS06715 or WP_016527086.1

129. anteisoheptadecanoyl-Diacylglycerol kinase, EC 2.7.1.107
   1,2-Dianteisoheptadecanoyl-sn-glycerol + ATP => ADP + H+ + 1,2-dianteisoheptadecanoyl-sn-glycerol 3-phosphate (14-methyl-hexadecanoyl, anteiso-C17)  (cytoplasm)
   Genes: WP_016511608.1 or WP_003645924.1 or LP16_RS07685 or C7M33_RS11030

130. anteisopentadecanoyl-Diacylglycerol kinase, EC 2.7.1.107
   1,2-Dianteisopentadecanoyl-sn-glycerol + ATP => ADP + H+ + 1,2-dianteisopentadecanoyl-sn-glycerol 3-phosphate (12-methyl-tetradecanoyl, anteiso-C15)  (cytoplasm)
   Genes: WP_003645924.1 or WP_016511608.1 or C7M33_RS11030 or LP16_RS07685

131. isoheptadecanoyl-Diacylglycerol kinase, EC 2.7.1.107
   1,2-Diisoheptadecanoyl-sn-glycerol + ATP => ADP + H+ + 1,2-diisoheptadecanoyl-sn-glycerol 3-phosphate (15-methyl-hexadecanoyl, iso-C17)  (cytoplasm)
   Genes: C7M33_RS11030 or LP16_RS07685 or WP_003645924.1 or WP_016511608.1

132. isohexadecanoyl-Diacylglycerol kinase, EC 2.7.1.107
   1,2-Diisohexadecanoyl-sn-glycerol + ATP => ADP + H+ + 1,2-diisohexadecanoyl-sn-glycerol 3-phosphate (14-methyl-pentadecanoyl, iso-C16)  (cytoplasm)
   Genes: WP_003645924.1 or WP_016511608.1 or C7M33_RS11030 or LP16_RS07685

133. isopentadecanoyl-Diacylglycerol kinase, EC 2.7.1.107
   1,2-Diisopentadecanoyl-sn-glycerol + ATP => ADP + H+ + 1,2-diisopentadecanoyl-sn-glycerol 3-phosphate (13-methyl-tetradecanoyl, iso-C15)  (cytoplasm)
   Genes: C7M33_RS11030 or LP16_RS07685 or WP_003645924.1 or WP_016511608.1

134. isotetradecanoyl-Diacylglycerol kinase, EC 2.7.1.107
   1,2-Diisotetradecanoyl-sn-glycerol + ATP => ADP + H+ + 1,2-diisotetradecanoyl-sn-glycerol 3-phosphate (12-methyl-tridecanoyl, iso-C14)  (cytoplasm)
   Genes: WP_003645924.1 or WP_016511608.1 or C7M33_RS11030 or LP16_RS07685

135. Lysolecithin 2,3-acylmutase
   2-Acyl-Sn-Glycero-3-Phosphocholine <=> lysophosphatidylcholine  (cytoplasm)
   Genes: LP16_RS03235 or glmM

136. Lysophospholipase L1 (2-acylglycerophosphoethanolamine, n-C12:0), EC 3.1.1.5
   1-Acyl-sn-glycero-3-phosphoethanolamine (n-C12:0) + H2O => laurate + sn-Glycero-3-phosphoethanolamine + H+  (cytoplasm)
   Genes: LP16_RS11685

137. Glycerophosphodiester phosphodiesterase (Glycerophosphoethanolamine), EC 3.1.4.46
   sn-Glycero-3-phosphoethanolamine + H2O => Ethanolamine + Glycerol 3-phosphate + H+  (cytoplasm)
   Genes: LP16_RS06045 or LP16_RS09310 or LP16_RS05195 or C7M33_RS12980 or LP16_RS10315 or WP_003645412.1 or WP_016527255.1 or WP_016527036.1

138. Lysophospholipase L1 (2-acylglycerophosphoethanolamine, n-C14:0), EC 3.1.1.5
   1-Acyl-sn-glycero-3-phosphoethanolamine (n-C14:0) + H2O => sn-Glycero-3-phosphoethanolamine + H+ + tetradecanoate (n-C14:0)  (cytoplasm)
   Genes: LP16_RS11685

139. Lysophospholipase L1 (2-acylglycerophosphoethanolamine, n-C14:1), EC 3.1.1.5
   1-Acyl-sn-glycero-3-phosphoethanolamine (n-C14:1) + H2O => sn-Glycero-3-phosphoethanolamine + H+ + tetradecenoate (n-C14:1)  (cytoplasm)
   Genes: LP16_RS11685

140. Lysophospholipase L1 (2-acylglycerophosphoethanolamine, n-C16:0), EC 3.1.1.5
   1-Acyl-sn-glycero-3-phosphoethanolamine (n-C16:0) + H2O => sn-Glycero-3-phosphoethanolamine + H+ + Hexadecanoate (n-C16:0)  (cytoplasm)
   Genes: LP16_RS11685

141. Lysophospholipase L1 (2-acylglycerophosphoethanolamine, n-C16:1), EC 3.1.1.5
   1-Acyl-sn-glycero-3-phosphoethanolamine (n-C16:1) + H2O => sn-Glycero-3-phosphoethanolamine + H+ + Hexadecenoate (n-C16:1)  (cytoplasm)
   Genes: LP16_RS11685

142. Lysophospholipase L1 (2-acylglycerophosphoethanolamine, n-C18:0), EC 3.1.1.5
   1-Acyl-sn-glycero-3-phosphoethanolamine (n-C18:0) + H2O => sn-Glycero-3-phosphoethanolamine + H+ + octadecanoate (n-C18:0)  (cytoplasm)
   Genes: LP16_RS11685

143. Lysophospholipase L1 (2-acylglycerophosphoethanolamine, n-C18:1), EC 3.1.1.5
   1-Acyl-sn-glycero-3-phosphoethanolamine (n-C18:1) + H2O => sn-Glycero-3-phosphoethanolamine + H+ + octadecenoate (n-C18:1)  (cytoplasm)
   Genes: LP16_RS11685

144. Lysophospholipase L1 (2-acylglycerophosphoglycerol, n-C12:0), EC 3.1.1.5
   1-Acyl-sn-glycero-3-phosphoglycerol (n-C12:0) + H2O => laurate + Glycerophosphoglycerol + H+  (cytoplasm)
   Genes: LP16_RS11685

145. Glycerophosphodiester phosphodiesterase (Glycerophosphoglycerol), EC 3.1.4.46
   Glycerophosphoglycerol + H2O => Glycerol 3-phosphate + Glycerol + H+  (cytoplasm)
   Genes: LP16_RS05195 or LP16_RS09310 or LP16_RS06045 or LP16_RS10315 or C7M33_RS12980

146. Lysophospholipase L1 (2-acylglycerophosphoglycerol, n-C14:0), EC 3.1.1.5
   1-Acyl-sn-glycero-3-phosphoglycerol (n-C14:0) + H2O => Glycerophosphoglycerol + H+ + tetradecanoate (n-C14:0)  (cytoplasm)
   Genes: LP16_RS11685

147. Lysophospholipase L1 (2-acylglycerophosphoglycerol, n-C14:1), EC 3.1.1.5
   1-Acyl-sn-glycero-3-phosphoglycerol (n-C14:1) + H2O => Glycerophosphoglycerol + H+ + tetradecenoate (n-C14:1)  (cytoplasm)
   Genes: LP16_RS11685

148. Lysophospholipase L1 (2-acylglycerophosphoglycerol, n-C16:0), EC 3.1.1.5
   1-Acyl-sn-glycero-3-phosphoglycerol (n-C16:0) + H2O => Glycerophosphoglycerol + H+ + Hexadecanoate (n-C16:0)  (cytoplasm)
   Genes: LP16_RS11685

149. Lysophospholipase L1 (2-acylglycerophosphoglycerol, n-C16:1), EC 3.1.1.5
   1-Acyl-sn-glycero-3-phosphoglycerol (n-C16:1) + H2O => Glycerophosphoglycerol + H+ + Hexadecenoate (n-C16:1)  (cytoplasm)
   Genes: LP16_RS11685

150. Lysophospholipase L1 (2-acylglycerophosphoglycerol, n-C18:0), EC 3.1.1.5
   1-Acyl-sn-glycero-3-phosphoglycerol (n-C18:0) + H2O => Glycerophosphoglycerol + H+ + octadecanoate (n-C18:0)  (cytoplasm)
   Genes: LP16_RS11685

151. Lysophospholipase L1 (2-acylglycerophosphoglycerol, n-C18:1), EC 3.1.1.5
   1-Acyl-sn-glycero-3-phosphoglycerol (n-C18:1) + H2O => Glycerophosphoglycerol + H+ + octadecenoate (n-C18:1)  (cytoplasm)
   Genes: LP16_RS11685

152. Lysophospholipase L2 (2-acylglycerophosphotidate, n-C12:0), EC 3.1.1.5
   2-dodecanoyl-sn-glycerol 3-phosphate + H2O => laurate + Glycerol 3-phosphate + 2 H+  (cytoplasm)
   Genes: LP16_RS11685

153. Lysophospholipase L2 (2-acylglycerophosphotidate, n-C14:0), EC 3.1.1.5
   2-tetradecanoyl-sn-glycerol 3-phosphate + H2O => Glycerol 3-phosphate + 2 H+ + tetradecanoate (n-C14:0)  (cytoplasm)
   Genes: LP16_RS11685

154. Lysophospholipase L2 (2-acylglycerophosphotidate, n-C14:1), EC 3.1.1.5
   2-tetradec-7-enoyl-sn-glycerol 3-phosphate + H2O => Glycerol 3-phosphate + 2 H+ + tetradecenoate (n-C14:1)  (cytoplasm)
   Genes: LP16_RS11685

155. Lysophospholipase L2 (2-acylglycerophosphotidate, n-C16:0), EC 3.1.1.5
   2-hexadecanoyl-sn-glycerol 3-phosphate + H2O => Glycerol 3-phosphate + 2 H+ + Hexadecanoate (n-C16:0)  (cytoplasm)
   Genes: LP16_RS11685

156. Lysophospholipase L2 (2-acylglycerophosphotidate, n-C16:1), EC 3.1.1.5
   2-hexadec-9-enoyl-sn-glycerol 3-phosphate + H2O => Glycerol 3-phosphate + 2 H+ + Hexadecenoate (n-C16:1)  (cytoplasm)
   Genes: LP16_RS11685

157. Lysophospholipase L2 (2-acylglycerophosphotidate, n-C18:0), EC 3.1.1.5
   2-octadecanoyl-sn-glycerol 3-phosphate + H2O => Glycerol 3-phosphate + 2 H+ + octadecanoate (n-C18:0)  (cytoplasm)
   Genes: LP16_RS11685

158. Lysophospholipase L2 (2-acylglycerophosphotidate, n-C18:1), EC 3.1.1.5
   2-octadec-11-enoyl-sn-glycerol 3-phosphate + H2O => Glycerol 3-phosphate + 2 H+ + octadecenoate (n-C18:1)  (cytoplasm)
   Genes: LP16_RS11685

159. Lysophospholipase L2 (2-acylglycerophosphoethanolamine, n-C12:0), EC 3.1.1.5
   2-Acyl-sn-glycero-3-phosphoethanolamine (n-C12:0) + H2O => laurate + sn-Glycero-3-phosphoethanolamine + H+  (cytoplasm)
   Genes: LP16_RS11685

160. Lysophospholipase L2 (2-acylglycerophosphoethanolamine, n-C14:0), EC 3.1.1.5
   2-Acyl-sn-glycero-3-phosphoethanolamine (n-C14:0) + H2O => sn-Glycero-3-phosphoethanolamine + H+ + tetradecanoate (n-C14:0)  (cytoplasm)
   Genes: LP16_RS11685

161. Lysophospholipase L2 (2-acylglycerophosphoethanolamine, n-C14:1), EC 3.1.1.5
   2-Acyl-sn-glycero-3-phosphoethanolamine (n-C14:1) + H2O => sn-Glycero-3-phosphoethanolamine + H+ + tetradecenoate (n-C14:1)  (cytoplasm)
   Genes: LP16_RS11685

162. Lysophospholipase L2 (2-acylglycerophosphoethanolamine, n-C16:0), EC 3.1.1.5
   2-Acyl-sn-glycero-3-phosphoethanolamine (n-C16:0) + H2O => sn-Glycero-3-phosphoethanolamine + H+ + Hexadecanoate (n-C16:0)  (cytoplasm)
   Genes: LP16_RS11685

163. Lysophospholipase L2 (2-acylglycerophosphoethanolamine, n-C16:1), EC 3.1.1.5
   2-Acyl-sn-glycero-3-phosphoethanolamine (n-C16:1) + H2O => sn-Glycero-3-phosphoethanolamine + H+ + Hexadecenoate (n-C16:1)  (cytoplasm)
   Genes: LP16_RS11685

164. Lysophospholipase L2 (2-acylglycerophosphoethanolamine, n-C18:0), EC 3.1.1.5
   2-Acyl-sn-glycero-3-phosphoethanolamine (n-C18:0) + H2O => sn-Glycero-3-phosphoethanolamine + H+ + octadecanoate (n-C18:0)  (cytoplasm)
   Genes: LP16_RS11685

165. Lysophospholipase L2 (2-acylglycerophosphoethanolamine, n-C18:1), EC 3.1.1.5
   2-Acyl-sn-glycero-3-phosphoethanolamine (n-C18:1) + H2O => sn-Glycero-3-phosphoethanolamine + H+ + octadecenoate (n-C18:1)  (cytoplasm)
   Genes: LP16_RS11685

166. Lysophospholipase L2 (2-acylglycerophosphoglycerol, n-C12:0), EC 3.1.1.5
   2-Acyl-sn-glycero-3-phosphoglycerol (n-C12:0) + H2O => laurate + Glycerophosphoglycerol + H+  (cytoplasm)
   Genes: LP16_RS11685

167. Lysophospholipase L2 (2-acylglycerophosphoglycerol, n-C14:0), EC 3.1.1.5
   2-Acyl-sn-glycero-3-phosphoglycerol (n-C14:0) + H2O => Glycerophosphoglycerol + H+ + tetradecanoate (n-C14:0)  (cytoplasm)
   Genes: LP16_RS11685

168. Lysophospholipase L2 (2-acylglycerophosphoglycerol, n-C14:1), EC 3.1.1.5
   2-Acyl-sn-glycero-3-phosphoglycerol (n-C14:1) + H2O => Glycerophosphoglycerol + H+ + tetradecenoate (n-C14:1)  (cytoplasm)
   Genes: LP16_RS11685

169. Lysophospholipase L2 (2-acylglycerophosphoglycerol, n-C16:0), EC 3.1.1.5
   2-Acyl-sn-glycero-3-phosphoglycerol (n-C16:0) + H2O => Glycerophosphoglycerol + H+ + Hexadecanoate (n-C16:0)  (cytoplasm)
   Genes: LP16_RS11685

170. Lysophospholipase L2 (2-acylglycerophosphoglycerol, n-C16:1), EC 3.1.1.5
   2-Acyl-sn-glycero-3-phosphoglycerol (n-C16:1) + H2O => Glycerophosphoglycerol + H+ + Hexadecenoate (n-C16:1)  (cytoplasm)
   Genes: LP16_RS11685

171. Lysophospholipase L2 (2-acylglycerophosphoglycerol, n-C18:0), EC 3.1.1.5
   2-Acyl-sn-glycero-3-phosphoglycerol (n-C18:0) + H2O => Glycerophosphoglycerol + H+ + octadecanoate (n-C18:0)  (cytoplasm)
   Genes: LP16_RS11685

172. Lysophospholipase L2 (2-acylglycerophosphoglycerol, n-C18:1), EC 3.1.1.5
   2-Acyl-sn-glycero-3-phosphoglycerol (n-C18:1) + H2O => Glycerophosphoglycerol + H+ + octadecenoate (n-C18:1)  (cytoplasm)
   Genes: LP16_RS11685

173. CTP:N-methylethanolamine-phosphate cytidylyltransferase
   N-methylethanolaminium phosphate(1-) + CTP + H+ <=> CDP-N-methylethanolamine + Diphosphate  (cytoplasm)
   Genes: LP16_RS07050 or C7M33_RS13985

174. Serine-phosphoethanolamine ethanolaminephosphohydrolase
   H2O + Serine phosphoethanolamine <=> O-phosphonatoethanaminium(1-) + H+ + L-serine  (cytoplasm)
   Genes: LP16_RS12830 or C7M33_RS04640

175. Phosphoethanolamine Cytidyltransferase, EC 2.7.7.14
   CTP + O-phosphonatoethanaminium(1-) + H+ => CDP-ethanolamine(1-) + Diphosphate  (cytoplasm)
   Genes: LP16_RS05855

176. Alkyl Acylglycerol Phosphoethanolamine Transferase
   1-alkyl 2-acylglycerol + CDP-ethanolamine(1-) + H+ => 1-alkyl 2-acylglycerol 3-phosphoethanolamine + CMP + H2O  (cytoplasm)
   Genes: LP16_RS08575 or WP_003640859.1

177. CDP-ethanolamine:N-acylsphingosine ethanolaminephosphotransferase
   CDP-ethanolamine(1-) + N-acylsphingosine => CMP + H+ + Ceramide phosphoethanolamine  (cytoplasm)
   Genes: WP_003646392.1 or WP_003646391.1

Subsystem: Glycerophospholipid metabolism